964.22 (emmamglass/ProbioticsAndWomensHealth): Glycerolipid metabolism
Organism: Herbaspirillum seropedicae
7 reactions and 15 genes.
The model file names no subsystems; reactions are grouped by the subsystem or pathway that their identifiers have in BiGG, VMH, KEGG or MetaCyc, so a group may be only a fragment of its pathway.
Gene identifiers with a prefix, such as bxe:Bxe_A0172, appear to be sequence matches in KEGG and can belong to other species.

- D-Glyceraldehyde + H2O + NAD -> Glycerate + NADH + 2 H+ in the cytosol. D-Glyceraldehyde:Nad+ Oxidoreductase (EC 1.2.1.3), encoded by bxe:Bxe_A0172 or rop:ROP_pROB01-04030 or hse:Hsero_1022 or hse:Hsero_1138 or hse:Hsero_2254 or sld:T261_0279.
- H2O + 1,2-Diacyl-sn-glycerol <-> Carboxylic acid + H+ + Glyceride in the cytosol. Diacylglycerol Acylhydrolase (EC 3.1.1.3, 3.1.1.79), encoded by hsz:ACP92_08615.
- Glyceride + H2O <-> Glycerol + Carboxylic acid + H+ in the cytosol. Monoacylglycerol Acylhydrolase (EC 3.1.1.23, 3.1.1.79), encoded by lis:LIL_12806 or laj:A0128_14700 or acl:ACL_0543.
- ATP + Glycerol <-> ADP + H+ + Glycerol-3-phosphate in the cytosol. ATP:glycerol 3-phosphotransferase (EC 2.7.1.30), encoded by hse:Hsero_0973.
- Triglyceride + H2O <-> 1,2-Diacyl-sn-glycerol + H+ + Fatty acid in the cytosol. Triacylglycerol acylhydrolase (EC 3.1.1.3), encoded by hsz:ACP92_08615.
- UDP-glucose + 1,2-Diacyl-sn-glycerol <-> Glcbeta1->3acyl2Gro + UDP in the cytosol. UDPglucose:1,2-diacylglycerol 3-D-glucosyltransferase (EC 2.4.1.157, 2.4.1.336), encoded by ccx:COCOR_08038.
- ATP + 1,2-Diacyl-sn-glycerol <-> ADP + H+ + 1,2-diacyl-sn-glycerol 3-phosphate in the cytosol. ATP:1,2-diacylglycerol 3-phosphotransferase (EC 2.7.1.107), encoded by micc:AUP74_02325 or bcn:Bcen_1660 or sde:Sde_0255.

Genes: bxe:Bxe_A0172, rop:ROP_pROB01-04030, hse:Hsero_1022, hse:Hsero_1138, hse:Hsero_2254, sld:T261_0279, lis:LIL_12806, laj:A0128_14700, acl:ACL_0543, hse:Hsero_0973, hsz:ACP92_08615, ccx:COCOR_08038, micc:AUP74_02325, bcn:Bcen_1660, sde:Sde_0255